GCA_000828055.2 (dienerlab/2026_strain_course): sulfolactate degradation III
Organism: an organism or community that the file does not name
8 reactions and 7 genes.

- 2-Oxoglutarate + L-Aspartate ⇌ L-Glutamate + Oxaloacetate in the cytosol. L-Aspartate:2-oxoglutarate aminotransferase (EC 2.6.1.1, 2.6.1.57, 2.6.1.27), encoded by CP010523_2_1748 or CP010523_2_2829 or CP010523_2_3126 or CP010523_2_3417 or CP010523_2_4799 or CP010523_2_4952.
- 2-Oxoglutarate + L-Phenylalanine ⇌ L-Glutamate + Phenylpyruvate in the cytosol. L-Phenylalanine:2-oxoglutarate aminotransferase (EC 2.6.1.1, 2.6.1.57, 2.6.1.27), encoded by CP010523_2_1748 or CP010523_2_2829 or CP010523_2_3126 or CP010523_2_3417 or CP010523_2_4799 or CP010523_2_4952.
- 2-Oxoglutarate + L-Tyrosine ⇌ L-Glutamate + p-hydroxyphenylpyruvate in the cytosol. L-Tyrosine:2-oxoglutarate aminotransferase (EC 2.6.1.1, 2.6.1.57, 2.6.1.27), encoded by CP010523_2_1748 or CP010523_2_2829 or CP010523_2_3126 or CP010523_2_3417 or CP010523_2_4799 or CP010523_2_4952.
- 2-Oxoglutarate + L-Cysteine ⇌ L-Glutamate + Mercaptopyruvate in the cytosol. L-Cysteine:2-oxoglutarate aminotransferase (EC 2.6.1.1, 2.6.1.57, 2.6.1.27), encoded by CP010523_2_1748 or CP010523_2_2829 or CP010523_2_3126 or CP010523_2_3417 or CP010523_2_4799 or CP010523_2_4952.
- 2-Oxoglutarate + L-Cysteate ⇌ L-Glutamate + 3-Sulfopyruvate in the cytosol. L-Cysteate:2-oxoglutarate aminotransferase (EC 2.6.1.1, 2.6.1.57, 2.6.1.27), encoded by CP010523_2_1748 or CP010523_2_2829 or CP010523_2_3126 or CP010523_2_3417 or CP010523_2_4799 or CP010523_2_4952.
- 2-Oxoglutarate + 3-Sulfinoalanine ⇌ L-Glutamate + 3-Sulfinopyruvate in the cytosol. 3-Sulfino-L-alanine:2-oxoglutarate aminotransferase (EC 2.6.1.1, 2.6.1.57, 2.6.1.27), encoded by CP010523_2_1748 or CP010523_2_2829 or CP010523_2_3126 or CP010523_2_3417 or CP010523_2_4799 or CP010523_2_4952.
- 2-Oxoglutarate + (2S,4R)-2-amino-4-hydroxypentanedioate ⇌ L-Glutamate + (2R)-2-hydroxy-4-oxopentanedioate in the cytosol. L-erythro-4-Hydroxyglutamate:2-oxoglutarate aminotransferase (EC 2.6.1.1, 2.6.1.57, 2.6.1.27), encoded by CP010523_2_1748 or CP010523_2_2829 or CP010523_2_3126 or CP010523_2_3417 or CP010523_2_4799 or CP010523_2_4952.
- H2O + L-Cysteate → NH3 + Pyruvate + Sulfite in the cytosol. L-cysteate bisulfite-lyase (deaminating) (EC 4.4.1.25), encoded by CP010523_2_1764.

Genes: CP010523_2_1748, CP010523_2_2829, CP010523_2_3126, CP010523_2_3417, CP010523_2_4799, CP010523_2_4952, CP010523_2_1764